SRR9220096.asm1 (Gibbons-Lab/2021_microbiome_course_data), a genome-scale metabolic model of an organism or community that the file does not name: subsystems with one or two reactions
The model file names no subsystems; reactions are grouped by the subsystem or pathway that their identifiers have in BiGG, VMH, KEGG or MetaCyc, so a group may be only a fragment of its pathway.

1 2 Propanediol Catabolism
1. R Propane 1 2 diol dehydratase
   (R)-Propane-1,2-diol => H2O + Propanal  (cytosol)

Alternate Carbon
1. 1,3-propanediol dehydrogenase
   H+ + L-Lactaldehyde + NADPH <=> 1,3-Propanediol + NADP+  (cytosol)
   Genes: k141_70_6

Pantothenate and CoA biosynthesis
1. 2-dehydropantoate formaldehyde-lyase (3-methyl-2-oxobutanoate-forming), EC 2.1.2.11, 4.1.2.12
   2-Dehydropantoate <=> 3-Methyl-2-oxobutanoate + Formaldehyde  (cytosol)

Benzoate degradation
1. 3-oxoadipyl-CoA thiolase, EC 2.3.1.16, 2.3.1.174
   CoA + 3-Oxoadipyl-CoA => Acetyl-CoA + Succinyl-CoA  (cytosol)
2. 4 carboxymuconolactone decarboxylase, EC 4.1.1.44
   4-Carboxymuconolactone + H+ => 5-Oxo-4,5-dihydrofuran-2-acetate + CO2  (cytosol)
   Genes: k141_70_11

Aromatic Acid Breakdown
1. Aldehyde dehydrogenase  4 hydroxyphenylacetaldehyde  NAD, EC 1.2.1.53
   4-Hydroxyphenylacetaldehyde + H2O + NAD+ <=> 4-Hydroxyphenylacetate + 2 H+ + NADH  (cytosol)
   Genes: k141_27_35

Cofactor and Prosthetic Group Biosynthesis, Thiamine Metabolism
1. 4 hydroxy benzyl alcohol dehydrogenase
   4-Hydroxy-benzyl alcohol + NAD+ <=> 4-Hydroxybenzaldehyde + H+ + NADH  (cytosol)

Aminosugars metabolism
1. Phosphoacetylglucosamine mutase, EC 5.4.2.3
   N-Acetyl-D-glucosamine 6-phosphate <=> N-Acetyl-D-glucosamine 1-phosphate  (cytosol)
   Genes: k141_65_24

Amino acid metabolism: Valine, Leucine and Isoleucine biosynthesis
1. Acetolactate synthase (step 2)
   2-(alpha-Hydroxyethyl)thiamine diphosphate + Pyruvate => (S)-2-Acetolactate + Thiamine diphosphate  (cytosol)
   Genes: k141_45_83

Riboflavin metabolism
1. Acid phosphatase (FMN), EC 3.1.3.102, 3.1.3.2
   FMN C17H19N4O9P + H2O => Phosphate + Riboflavin C17H20N4O6  (cytosol)
   Genes: k141_21_28 or k141_26_39 or k141_45_37

Alternate Carbon, Butanediol Metabolism
1. Acetoin dehydrogenase
   R Acetoin + CoA + NAD+ => Acetaldehyde + Acetyl-CoA + H+ + NADH  (cytosol)
   Genes: k141_15_19 or k141_45_83

Vitamins & Cofactor Biosynthesis
1. MNXR85327, EC 3.5.1.90
   Adenosyl cobinamide + H2O <=> Adenosyl-cobyric acid + 1-Aminopropan-2-ol  (cytosol)

aminophosphonate metabolism
1. 2 aminoethylphosphonate pyruvate transaminase, EC 2.6.1.37
   2-Aminoethylphosphonate + Pyruvate => Phosphonoacetaldehyde + L-Alanine + H+  (cytosol)

Phosphonate and phosphinate metabolism
1. 2 aminoethylphosphonate pyruvate transaminase
   2-Aminoethylphosphonate + Pyruvate <=> L-Alanine + Phosphonoacetaldehyde + H+  (cytosol)
2. Phosphonoacetaldehyde hydrolase
   H2O + Phosphonoacetaldehyde => Acetaldehyde + Phosphate  (cytosol)
   Genes: k141_74_42

Thiamine metabolism
1. 4 amino 5 hydroxymethyl 2 methylpyrimidine synthetase
   5-amino-1-(5-phospho-D-ribosyl)imidazole + 2 H+ => 4-Amino-5-hydroxymethyl-2-methylpyrimidine + Glycolaldehyde + Phosphate  (cytosol)
   Genes: k141_21_33
2. Thiamin phosphatase, EC 3.1.3.2
   H2O + Thiamin monophosphate => Phosphate + Thiamin  (cytosol)

Coenzymes and prosthetic groups
1. 4 amino 5 hydroxymethyl 2 methylpyrimidine synthetase
   5-amino-1-(5-phospho-D-ribosyl)imidazole + H2O => 4-Amino-5-hydroxymethyl-2-methylpyrimidine + Glycolaldehyde + 0.5 O2 + Phosphate  (cytosol)
   Genes: k141_21_33

Amino acid metabolism: Cysteine and Methionine metabolism
1. O-aceytlhomoserine thiol lyase
   O Acetyl L homoserine + Hydrogen sulfide => Acetate + L-Homocysteine + H+  (cytosol)
   Genes: k141_74_19

IMP Biosynthesis
1. Phosphoribosylaminoimidazole carboxylase, EC 4.1.1.21
   5-amino-1-(5-phospho-D-ribosyl)imidazole + CO2 <=> 5-amino-1-(5-phospho-D-ribosyl)imidazole-4-carboxylate + H+  (cytosol)
   Genes: k141_7_17

Arabinogalactan biosynthesis
1. ALDR
   D Arabinose + H+ + NADPH => Arabl D c + NADP+  (cytosol)
2. AL4D
   Arabl D c + NAD+ => H+ + NADH + D-Xylulose  (cytosol)
   Genes: k141_50_34

Glycerolipid metabolism
1. Alcohol dehydrogenase  glycerol  NADP, EC 1.1.1.2, 1.1.1.21, 1.1.1.372, 1.1.1.72
   D-Glyceraldehyde + H+ + NADPH <=> Glycerol + NADP+  (cytosol)
   Genes: k141_1_41 or k141_54_4 or k141_70_8 or k141_73_9
2. D-Glyceraldehyde dehydrogenase, EC 1.2.1.3
   D-Glyceraldehyde + H2O + NAD+ => (R)-Glycerate + 2 H+ + NADH  (cytosol)
   Genes: k141_27_35

Tryptophan metabolism
1. Aldehyde dehydrogenase (indole-3-acetaldehyde, NAD), EC 1.2.1.3
   H2O + Indole 3 acetaldehyde + NAD+ => 2 H+ + Indole 3 acetate + NADH  (cytosol)
   Genes: k141_27_35
2. Tryptophan transaminase, EC 2.6.1.27
   2-Oxoglutarate + L-Tryptophan <=> L-Glutamate + Indolepyruvate  (cytosol)
   Genes: k141_27_20 or k141_44_8 or k141_45_96

Lysine degradation
1. ALDH_1
   H2O + (S)-Methylmalonate semialdehyde + NAD+ <=> 2 H+ + Methylmalonate + NADH  (cytosol)

Other Amino Acid Metabolism
1. Amidase, EC 3.5.1.4
   Acetamide + H2O => Acetate + Ammonium  (cytosol)
   Genes: k141_62_25
2. Choline dehydrogenase, EC 1.1.1.1
   Choline + NAD+ => Betaine aldehyde + H+ + NADH  (cytosol)
   Genes: k141_1_41 or k141_54_4

Ubiquinone Biosynthesis
1. S-adenosylmethione:2-demthylmenaquinone methyltransferase (menaquinone 8)
   2-Demethylmenaquinone 8 + S-Adenosyl-L-methionine + H+ => S-Adenosyl-L-homocysteine + Menaquinol 8  (cytosol)

beta-Alanine metabolism
1. Nalpha-(beta-alanyl)-L-histidine hydrolase IR
   L-Carnosine + H2O => Beta-Alanine + L-Histidine  (cytosol)
   Genes: k141_44_46
2. B alanine pyruvate aminotransferase, EC 2.6.1.18
   Beta-Alanine + Pyruvate <=> L-Alanine + Malonate semialdehyde  (cytosol)

Cofactor and Prosthetic Group Biosynthesis, Pantothenate and CoA Biosynthesis
1. ATP:pantetheine-4'-phosphate adenylyltransferase, EC 2.7.7.3
   ATP + H+ + Pantetheine 4'-phosphate => Dephospho-CoA + Diphosphate  (cytosol)
   Genes: k141_41_49

Pentose and glucuronate interconversions
1. Arabinose reductase, EC 1.1.1.2, 1.1.1.21
   L-Arabinose + H+ + NADPH => L Arabinitol + NADP+  (cytosol)
   Genes: k141_70_7 or k141_70_8

Phenylalanine, tyrosine and tryptophan biosynthesis
1. ARNO
   L-Arogenate + NAD+ => CO2 + H+ + NADH + L-Tyrosine  (cytosol)
   Genes: k141_54_53
2. L-Arogenate hydro-lyase, EC 4.2.1.51, 4.2.1.91
   L-Arogenate => CO2 + H2O + L-Phenylalanine  (cytosol)
   Genes: k141_54_57

Other function
1. Choline dehydrogenase  FAD dependent, EC 1.1.99.1
   Choline + FAD => Betaine aldehyde + FADH2  (cytosol)
   Genes: k141_1_41

Carbon metabolism
1. MNXR26399
   Carbon monoxide + 2 Oxidized ferredoxin + H2O <=> CO2 + 2 Reduced ferredoxin + 2 H+  (cytosol)
   Genes: k141_32_7

Membrane bioenergetics
1. Menaquinol oxidase  71 protons
   2 H+ [cytosol] + Menaquinol 7 [cytosol] + 0.5 O2 [cytosol] => H2O [cytosol] + 2 H+ [extracellular space] + Menaquinone 7 [cytosol]
   Genes: k141_45_70
2. FMN reductase  NADPH dependent
   FMN C17H19N4O9P + H+ + NADPH => Flavin mononucleotide reduced C17H21N4O9P + NADP+  (cytosol)

Alternate Carbon and Nitrogen source, D Amino acids Metabolism
1. D Amino acid dehydrogenase  D met
   FAD + H2O + D-Methionine => 2-keto-4-methylthiobutyrate + FADH2 + Ammonium  (cytosol)

One carbon pool by folate
1. Dihydrofolate reductase (NAD+), EC 1.5.1.3
   7,8-Dihydrofolate + H+ + NADH => NAD+ + 5,6,7,8-Tetrahydrofolate  (cytosol)
2. FGFT_1
   N1-(5-Phospho-D-ribosyl)glycinamide + H2O + 5,10-Methenyltetrahydrofolate => N2-Formyl-N1-(5-phospho-D-ribosyl)glycinamide + 2 H+ + 5,6,7,8-Tetrahydrofolate  (cytosol)
   Genes: k141_7_11

Methane metabolism
1. Formate dehydrogenase, EC 1.2.1.2
   Formate + NAD+ => CO2 + NADH  (cytosol)
   Genes: k141_32_14 or k141_32_20 or k141_32_27

Phosphate and sulfur
1. FMN dependent monooxygenase  hexanesulfonate
   Flavin mononucleotide reduced C17H21N4O9P + Hexanesulfonate + O2 => FMN C17H19N4O9P + H2O + H+ + Hexanal + Sulfite  (cytosol)
2. FMN dependent monooxygenase  taurine
   Flavin mononucleotide reduced C17H21N4O9P + O2 + Taurine => Aminoacetaldehyde C2H5NO + FMN C17H19N4O9P + H2O + H+ + Sulfite  (cytosol)

Cholesterol metabolism
1. Farnesyltranstransferase, EC 2.5.1.29
   Farnesyl diphosphate + Isopentenyl diphosphate => Geranylgeranyl diphosphate + Diphosphate  (cytosol)
   Genes: k141_54_11 or k141_71_13

Alternate Carbon and Nitrogen source, Dipeptide Metabolism
1. Hydrolysis of glycylycine for uptake
   Glycylglycine + H2O => 2 Glycine  (cytosol)

Lipids
1. 3 hydroxyacyl CoA dehydrogenase
   3-Hydroxy-2-methylpropanoate + NAD+ => H+ + S Methylmalonate semialdehyde + NADH  (cytosol)
2. B-ketoacyl synthetase (n-C14:0), EC 2.3.1.41
   Acetyl-CoA + 17 H+ + 6 Malonyl CoA + 12 NADPH => 6 CO2 + 7 CoA + 5 H2O + 12 NADP+ + Tetradecanoate (n-C14:0)  (cytosol)
   Genes: (k141_58_10 and k141_58_13 and k141_58_8 and k141_58_9) or (k141_58_10 and k141_58_13 and k141_58_6 and k141_58_8 and k141_58_9)

Teichoic acid biosynthesis
1. Trans-hexaprenyltranstransferase, EC 2.5.1.-
   All trans Hexaprenyl diphosphate + Isopentenyl diphosphate => All-trans-Heptaprenyl diphosphate + Diphosphate  (cytosol)
   Genes: k141_71_13

Sulfite metabolism
1. 3-Mercaptopyruvate:Cyanide Sulfurtransferase
   Mercaptopyruvate + Sulfite => Pyruvate + Thiosulfate  (cytosol)

Citrate cycle (TCA cycle)
1. Isocitrate dehydrogenase (NAD), EC 1.1.1.286, 1.1.1.41
   Isocitrate + NAD+ <=> 2-Oxoglutarate + CO2 + NADH  (cytosol)
   Genes: k141_63_13

Stickland Reaction
1. Branched-chain-amino-acid transaminase
   (S)-3-Methyl-2-oxopentanoate + L-Glutamate <=> 2-Oxoglutarate + L-Isoleucine  (cytosol)
   Genes: k141_45_66
2. IPPT
   ADP + Propanoyl phosphate <=> ATP + Isovalerate  (cytosol)

Fatty acid elongation
1. B-ketoacyl synthetase (palmitate, n-C16:0), EC 2.3.1.41, 2.3.1.85
   Acetyl-CoA + 20 H+ + 7 Malonyl CoA + 14 NADPH => 7 CO2 + 8 CoA + 6 H2O + Hexadecanoate (n-C16:0) + 14 NADP+  (cytosol)
   Genes: (k141_58_13 and k141_58_8) or (k141_58_10 and k141_58_8 and k141_58_9) or (k141_58_10 and k141_58_13 and k141_58_6 and k141_58_8 and k141_58_9)

L-alpha-aminoadipic acid (L-AAA) biosynthesis
1. R00457
   2-Oxoglutarate + L-Lysine <=> L 2 Aminoadipate 6 semialdehyde + L-Glutamate  (cytosol)

Propanoate metabolism
1. (S)-Methylmalonate semialdehyde:NAD+ oxidoreductase (CoA-propanoylating), EC 1.2.1.27
   CoA + (S)-Methylmalonate semialdehyde + NAD+ => CO2 + NADH + Propanoyl-CoA  (cytosol)

Mannitol Metabolism
1. Mannitol dehydrogenase (fructose), EC 1.1.1.11, 1.1.1.67
   D-Mannitol + NAD+ => D-Fructose + H+ + NADH  (cytosol)
   Genes: k141_73_9
2. Mannitol dehydrogenase, EC 1.1.1.255
   D-Mannitol + NAD+ <=> H+ + D-Mannose + NADH  (cytosol)
   Genes: k141_73_9

Cofactor biosynthesis: Folate biosynthesis
1. 5, 10 methylenetetrahydrofolate reductase NADPH, EC 1.5.1.20
   2 H+ + 5,10-Methylenetetrahydrofolate + NADPH => 5-Methyltetrahydrofolate + NADP+  (cytosol)
   Genes: k141_33_8

NAD Metabolism
1. Nicotinate-mononucleotide adenylyltransferase, EC 6.3.5.1
   ATP + Deamino-NAD+ + L-Glutamine + H2O => AMP + L-Glutamate + H+ + NAD+ + Diphosphate  (cytosol)
   Genes: k141_30_27
2. NMN synthetase, EC 2.4.2.12
   H+ + Nicotinamide + 5-Phospho-alpha-D-ribose 1-diphosphate => NMN + Diphosphate  (cytosol)

Nitrite metabolism
1. NAR_syn_2
   Reduced ferredoxin + 2 H+ + Nitrate => Oxidized ferredoxin + H2O + Nitrite  (cytosol)
   Genes: k141_32_27

Respiratory chain
1. NDH 1
   3 H+ [cytosol] + Menaquinone 6 [cytosol] + NADPH [cytosol] => 2 H+ [extracellular space] + Menaquinol 6 [cytosol] + NADP+ [cytosol]
   Genes: k141_1_31 and k141_32_23 and k141_72_124 and k141_72_126

Other
1. Ammomnium proton dissociation
   H+ + Ammonia <=> Ammonium  (cytosol)
   Genes: none (spontaneous)

Biomass and maintenance functions
1. Nucleoside-triphosphatase (ATP), EC 3.6.1.15, 3.6.1.3, 3.6.1.5, 3.6.1.8, 3.6.3.1, 3.6.3.10, 3.6.3.11, 3.6.3.12, 3.6.3.14, 3.6.3.15, 3.6.3.16, 3.6.3.17, 3.6.3.18, 3.6.3.19, 3.6.3.2, 3.6.3.20, 3.6.3.21, 3.6.3.22, 3.6.3.23, 3.6.3.24, 3.6.3.25, 3.6.3.26, 3.6.3.27, 3.6.3.28, 3.6.3.29, 3.6.3.3, 3.6.3.30, 3.6.3.31, 3.6.3.32, 3.6.3.33, 3.6.3.34, 3.6.3.35, 3.6.3.36, 3.6.3.37, 3.6.3.38, 3.6.3.39, 3.6.3.4, 3.6.3.40, 3.6.3.41, 3.6.3.42, 3.6.3.43, 3.6.3.44, 3.6.3.46, 3.6.3.47, 3.6.3.48, 3.6.3.49, 3.6.3.5, 3.6.3.50, 3.6.3.51, 3.6.3.52, 3.6.3.53, 3.6.3.54, 3.6.3.6, 3.6.3.7, 3.6.3.8, 3.6.3.9, 3.6.4.1, 3.6.4.10, 3.6.4.11, 3.6.4.12, 3.6.4.13, 3.6.4.2, 3.6.4.3, 3.6.4.4, 3.6.4.5, 3.6.4.6, 3.6.4.7, 3.6.4.8, 3.6.4.9
   ATP + H2O => ADP + H+ + Phosphate  (cytosol)
   Genes: k141_60_46 or k141_72_68
2. ATP maintenance requirement, EC 3.6.1.15, 3.6.1.3, 3.6.1.5
   ATP + H2O => ADP + H+ + Phosphate  (cytosol)

Ubiquinone and other terpenoid-quinone biosynthesis
1. R05611
   All-trans-Heptaprenyl diphosphate + Isopentenyl diphosphate => All-trans-Octaprenyl diphosphate + Diphosphate  (cytosol)

Photorespiration/Glyoxylate Degredation
1. Oxalate decarboxylase, EC 4.1.1.2
   H+ + Oxalate => CO2 + Formate  (cytosol)

Gluconeogenesis
1. Pyruvate dehydrogenase (dihydrolipoamide) reversible, EC 2.3.1.12, 2.3.1.168
   S-Acetyldihydrolipoamide + CoA <=> Acetyl-CoA + Dihydrolipoamide  (cytosol)

Phenylalanine metabolism
1. Phenethylamine oxidase, EC 1.4.3.21, 1.4.3.22, 1.4.3.4, 1.4.3.6
   H2O + O2 + Phenethylamine => Hydrogen peroxide + Ammonium + Phenylacetaldehyde  (cytosol)

Pyruvate metabolism/TCA Reactions
1. Phosphoenolpyruvate carboxylase
   Bicarbonate + Phosphoenolpyruvate => Oxaloacetate + Phosphate  (cytosol)
   Genes: k141_60_2

Phosphonate and phosphate metabolism
1. PHHL2
   Phosphonoacetaldehyde + H2O + H+ + NAD+ => NADH + Phosphonoacetate  (cytosol)
   Genes: k141_27_35
2. PHHL
   H2O + Phosphonoacetate <=> Acetate + 3 H+ + Phosphate  (cytosol)

Inorganic polyphosphates metabolism
1. Polyphosphate utilization  GDP dependent
   47 GDP + Polyphosphate 50 => 47 GTP + Inorganic triphosphate  (cytosol)
   Genes: k141_16_2
2. Polyphosphate kinase  PolyP synthesis
   47 ATP + Inorganic triphosphate <=> 47 ADP + Polyphosphate 50  (cytosol)
   Genes: k141_16_2

CoA Biosynthesis
1. 4'-Phosphopantothenate:L-cysteine ligase, EC 6.3.2.5
   D-4'-Phosphopantothenate + ATP + L-Cysteine => N-((R)-4-Phosphopantothenoyl)-L-cysteine + AMP + H+ + Diphosphate  (cytosol)
   Genes: k141_20_7

Translation
1. Pseudouridylate synthase
   Alpha-D-Ribose 5-phosphate + Uracil => H2O + Pseudouridine 5 phosphate  (cytosol)
   Genes: k141_41_28

Raffinose Metabolism
1. Raffinose hydrolyzing enzyme, EC 3.2.1.26
   H2O + Raffinose => D-Fructose + Melibiose  (cytosol)
   Genes: k141_63_72 or k141_66_19

Alternate Carbon source
1. Raffinose hydrolase, EC 3.2.1.26
   H2O + Raffinose => D-Fructose + Melibiose  (periplasm)
   Genes: k141_66_19

Aminosugar metabolism
1. UDP-N-acetyl-D-glucosamine 2-epimerase (Hydrolysis), EC 3.2.1.183, 5.1.3.14, 5.1.3.7
   H2O + UDP-N-acetyl-D-glucosamine <=> N-Acetyl-D-mannosamine + H+ + UDP  (cytosol)
   Genes: k141_34_5 or k141_35_11
2. UDP-N-acetylglucosamine 4-epimerase, EC 5.1.3.2, 5.1.3.7
   UDP-N-acetyl-D-glucosamine <=> UDP-N-acetyl-D-galactosamine  (cytosol)
   Genes: k141_71_4

Amino sugar and nucleotide sugar metabolism
1. UAGHD
   H+ + NADH + UDP-N-acetyl-3-O-(1-carboxyvinyl)-D-glucosamine => NAD+ + UDP-N-acetylmuramate  (cytosol)
   Genes: k141_71_2

Peptidoglycan Metabolism
1. UDP-N-acetylglucosamine-N-acetylmuramyl-(pentapeptide)pyrophosphoryl-undecaprenol N-acetylglucosamine transferase, EC 2.4.1.227
   Undecaprenyl-diphospho-N-acetylmuramoyl-L-alanyl-gamma-D-glutamyl-L-lysyl-D-alanyl-D-alanine + UDP-N-acetyl-D-glucosamine => H+ + Undecaprenyl-diphospho-N-acetylmuramoyl-(N-acetylglucosamine)-L-alanyl-gamma-D-glutamyl-L-lysyl-D-alanyl-D-alanine + UDP  (cytosol)
   Genes: k141_53_16